NL_bin_36_pep (JianfengLiu1/Biohydrogen_GEMs_iMeta): Pyrimidine catabolism
Organism: an organism or community that the file does not name
6 reactions and 4 genes.
The model file names no subsystems; reactions are grouped by the subsystem or pathway that their identifiers have in BiGG, VMH, KEGG or MetaCyc, so a group may be only a fragment of its pathway.

reaction | equation | compartment | EC | gene rule | PMID
Dihydropyrimidinase (5,6-dihydrouracil) | 5,6-dihydrouracil + H2O => N-Carbamoyl-beta-alanine + H+ | cytosol | 3.5.2.2 | NL_bin_36_GM000258 | -
B-ureidopropionase | N-Carbamoyl-beta-alanine + H2O + 2 H+ => Beta-Alanine + CO2 + Ammonium | cytosol | 3.5.1.6 | NL_bin_36_GM000834 | -
Dihydropyrimidinase (dihydrothymine) | 5,6-Dihydrothymine + H2O => 3-Ureidoisobutyrate + H+ | cytosol | 3.5.2.2 | NL_bin_36_GM000258 | -
Beta-ureidopropionase (D-3-amino-isobutanoate forming) | 3-Ureidoisobutyrate + H2O + 2 H+ => D-3-Amino-isobutanoate + CO2 + Ammonium | cytosol | - | NL_bin_36_GM000747 | -
Dihydrouracil dehydrogenase (NADP) | 5,6-dihydrouracil + NADP+ <=> H+ + NADPH + Uracil | cytosol | 1.3.1.2 | NL_bin_36_GM000836 | -
Dihydrothymin dehydrogenase (NADP) | 5,6-Dihydrothymine + NADP+ <=> H+ + NADPH + Thymine | cytosol | 1.3.1.2 | - | -

Genes: NL_bin_36_GM000747, NL_bin_36_GM000258, NL_bin_36_GM000836, NL_bin_36_GM000834